One subsystem of Published model iYO844, a genome-scale metabolic model of an organism that the file does not name: 2 reactions and 4 genes.
The model file names no subsystems; reactions are grouped by the subsystem or pathway that their identifiers have in BiGG, VMH, KEGG or MetaCyc, so a group may be only a fragment of its pathway.

- h [extracellular] + leu-L [extracellular] <-> h [cytoplasm] + leu-L [cytoplasm]. L-leucine transport in/out via proton symport, encoded by (BG11916 and BG11915) or BG11918 or BG12573.
- h [extracellular] + tyr-L [extracellular] <-> h [cytoplasm] + tyr-L [cytoplasm]. L-tyrosine transport in/out via proton symport, no gene assigned.

Genes: BG11916, BG11915, BG11918, BG12573

Subsystem: Transport, Vacuolar